Aminoacyl-tRNA biosynthesis in Enterococcus casseliflavus EC20
Subsystem of Path2Models BMID000000142400, a genome-scale metabolic model of Enterococcus casseliflavus EC20. It holds 25 reactions and 27 genes.
The model assigns no subsystems; reactions are grouped by the KEGG pathway of their KEGG reaction, so a group may be only a fragment of its pathway. Arrows are two-way because the pipeline did not curate directions.

- H(+) + phosphate + L-selenocysteinyl-tRNA(Sec) <-> selenophosphate + L-seryl-tRNA(Sec) in the intracellular. selenophosphate:L-seryl-tRNASec selenium transferase (EC 2.9.1.1), encoded by ECBG_00587.
- H(+) + ATP + L-serine + tRNA(Sec) <-> diphosphate(3-) + AMP + L-seryl-tRNA(Sec) in the intracellular. L-serine:tRNASec ligase (AMP-forming) (EC 6.1.1.11), encoded by ECBG_01121.
- H(+) + diphosphate(3-) + AMP + L-isoleucyl-tRNA(Ile) <-> L-isoleucine zwitterion + ATP + tRNA(Ile) in the intracellular. L-Isoleucine:tRNA(Ile) ligase (AMP-forming) (EC 6.1.1.5), encoded by ECBG_02842.
- H(+) + diphosphate(3-) + AMP + Asn-tRNA(Asn) <-> L-asparagine zwitterion + ATP + tRNA(Asn) in the intracellular. L-Asparagine:tRNA(Asn) ligase (AMP-forming) (EC 6.1.1.22), encoded by ECBG_01907.
- H(+) + diphosphate(3-) + AMP + L-histidyl-tRNA(His) <-> L-histidine zwitterion + ATP + tRNA(His) in the intracellular. L-Histidine:tRNA(His) ligase (AMP-forming) (EC 6.1.1.21), encoded by ECBG_02492.
- H(+) + diphosphate(3-) + AMP + L-phenylalanyl-tRNA(Phe) <-> ATP + tRNA(Phe) + L-phenylalanine in the intracellular. L-Phenylalanine:tRNA(Ala) ligase (AMP-forming) (EC 6.1.1.20), encoded by ECBG_01067 or ECBG_01068.
- 2 H(+) + diphosphate(3-) + AMP + Arg-tRNA(Arg) <-> ATP + L-argininium(1+) + tRNA(Arg) in the intracellular. L-Arginine:tRNA(Arg) ligase (AMP-forming) (EC 6.1.1.19), encoded by ECBG_01865.
- H(+) + ATP + L-cysteine zwitterion + tRNA(Cys) <-> diphosphate(3-) + AMP + L-cysteinyl-tRNA(Cys) in the intracellular. L-Cysteine:tRNA(Cys) ligase (AMP-forming) (EC 6.1.1.16), encoded by ECBG_01175.
- H(+) + diphosphate(3-) + AMP + glycyl-tRNA(Gly) <-> glycine + ATP + tRNA(Gly) in the intracellular. glycine:tRNA(Gly) ligase (AMP-forming) (EC 6.1.1.14), encoded by ECBG_00722 or ECBG_00723.
- ATP + L-aspartate(1-) + tRNA(Asp) <-> diphosphate(3-) + AMP + L-aspartyl-tRNA(Asn) in the intracellular. L-Aspartate:tRNA(Asp) ligase (AMP-forming) (EC 6.1.1.12, 6.1.1.23), encoded by ECBG_02493.
- H2O + ATP + L-glutamine zwitterion + L-aspartyl-tRNA(Asn) <-> 2 H(+) + ADP + L-glutamate + Asn-tRNA(Asn) + phosphate in the intracellular. Asp-tRNA(Asn):L-glutamine amido-ligase (ADP-forming) (EC 6.3.5.6), encoded by ECBG_00847 or ECBG_00848 or ECBG_00849.
- H2O + ATP + L-glutamine zwitterion + L-glutamyl-tRNA(Glu) <-> 2 H(+) + ADP + L-glutamate + Gln-tRNA(Gln) + phosphate in the intracellular. Glu-tRNA(Gln):L-glutamine amido-ligase(ADP-forming) (EC 6.3.5.7), encoded by ECBG_00847 or ECBG_00848 or ECBG_00849.
- H(+) + ATP + tRNA(Gln) + L-glutamate <-> diphosphate(3-) + AMP + L-glutamyl-tRNA(Glu) in the intracellular. L-Glutamate:tRNA(Gln) ligase (AMP-forming) (EC 6.1.1.24), encoded by ECBG_01173.
- ATP + L-glutamate + tRNA(Glu) <-> diphosphate(3-) + AMP + L-glutamyl-tRNA(Glu) in the intracellular. L-glutamate:tRNA(Glu) ligase (AMP-forming) (EC 6.1.1.17, 6.1.1.24), encoded by ECBG_01173.
- H(+) + diphosphate(3-) + AMP + L-seryl-tRNA(Ser) <-> ATP + L-serine + tRNA(Ser) in the intracellular. L-Serine:tRNA(Ser) ligase (AMP-forming) (EC 6.1.1.11), encoded by ECBG_01121.
- H(+) + diphosphate(3-) + AMP + Met-tRNA(Met) <-> ATP + L-methionine zwitterion + tRNA(Met) in the intracellular. L-Methionine:tRNAMet ligase (AMP-forming) (EC 6.1.1.10), encoded by ECBG_02414.
- H(+) + diphosphate(3-) + AMP + L-valyl-tRNA(Val) <-> L-valine zwitterion + ATP + tRNA(Val) in the intracellular. L-Valine:tRNAVal ligase (AMP-forming) (EC 6.1.1.9), encoded by ECBG_00023.
- H(+) + diphosphate(3-) + AMP + Ala-tRNA(Ala) <-> ATP + L-alanine zwitterion + tRNA(Ala) in the intracellular. L-Alanine:tRNA(Ala) ligase (AMP-forming) (EC 6.1.1.7), encoded by ECBG_01005.
- H(+) + ATP + L-lysinium(1+) + MNXM95609 <-> diphosphate(3-) + AMP + L-lysyl-tRNA(Lys) in the intracellular. L-Lysine:tRNALys ligase (AMP-forming) (EC 6.1.1.6), encoded by ECBG_03168.
- H(+) + diphosphate(3-) + AMP + Leu-tRNA(Leu) <-> L-leucine zwitterion + ATP + tRNA(Leu) in the intracellular. L-Leucine:tRNA(Leu) ligase (AMP-forming) (EC 6.1.1.4), encoded by ECBG_02263.
- H(+) + diphosphate(3-) + AMP + L-threonyl-tRNA(Thr) <-> L-threonine zwitterion + ATP + tRNA(Thr) in the intracellular. L-Threonine:tRNA(Thr) ligase (AMP-forming) (EC 6.1.1.3), encoded by ECBG_00787.
- H(+) + diphosphate(3-) + AMP + L-tryptophyl-tRNA(Trp) <-> ATP + tRNA(Trp) + L-tryptophan zwitterion in the intracellular. L-Tryptophan -tRNA(Trp) ligase (AMP-forming) (EC 6.1.1.2), encoded by ECBG_01066.
- H(+) + diphosphate(3-) + AMP + L-tyrosyl-tRNA(Tyr) <-> ATP + L-tyrosine zwitterion + tRNA(Tyr) in the intracellular. L-Tyrosine:tRNA(Tyr) ligase (AMP-forming) (EC 6.1.1.1), encoded by ECBG_00678.
- H(+) + diphosphate(3-) + AMP + L-prolyl-tRNA(Pro) <-> L-proline + ATP + tRNA(Pro) in the intracellular. L-proline:tRNA(Pro) ligase (AMP-forming) (EC 6.1.1.15), encoded by ECBG_01874 or ECBG_02069.
- (6S)-5,6,7,8-tetrahydrofolate + N-formylmethionyl-tRNA(fMet) <-> 10-formyltetrahydrofolate(2-) + Met-tRNA(Met) in the intracellular. 10-Formyltetrahydrofolate:L-methionyl-tRNA N-formyltransferase (EC 2.1.2.9), encoded by ECBG_02990.

Genes: ECBG_00587, ECBG_02990, ECBG_02842, ECBG_01907, ECBG_02492, ECBG_01067, ECBG_01068, ECBG_01865, ECBG_01175, ECBG_00722, ECBG_00723, ECBG_02493, ECBG_01121, ECBG_02414, ECBG_00023, ECBG_01005, ECBG_03168, ECBG_02263, ECBG_00787, ECBG_01066, ECBG_00678, ECBG_01874, ECBG_02069, ECBG_00847, ECBG_00848, ECBG_00849, ECBG_01173